Path2Models BMID000000141851: Carbon fixation in photosynthetic organisms
Organism: Opitutus terrae (strain DSM 11246 / PB90-1)
20 reactions and 28 genes.
The model assigns no subsystems; reactions are grouped by the KEGG pathway of their KEGG reaction, so a group may be only a fragment of its pathway. Arrows are two-way because the pipeline did not curate directions.

1. D-fructose-1,6-bisphosphate D-glyceraldehyde-3-phosphate-lyase (glycerone-phosphate-forming) (MNXR2184_i), EC 4.1.2.13
   D-fructofuranose 1,6-bisphosphate(4-) ⇌ D-glyceraldehyde 3-phosphate + glycerone phosphate  (intracellular)
   Genes: Oter_2995 or MetaCyc_GHBR_3053_MONOMER

2. D-glyceraldehyde-3-phosphate:NAD+ oxidoreductase (phosphorylating) (MNXR2549_i), EC 1.2.1.12, 1.2.1.13, 1.2.1.59
   H(+) + NADH(2-) + 3-phosphonato-D-glyceroyl phosphate(4-) ⇌ D-glyceraldehyde 3-phosphate + NAD(+) + phosphate  (intracellular)
   Genes: Oter_3827 or MetaCyc_GHBR_3893_MONOMER

3. D-glyceraldehyde-3-phosphate aldose-ketose-isomerase (MNXR5115_i), EC 5.3.1.1
   glycerone phosphate ⇌ D-glyceraldehyde 3-phosphate  (intracellular)
   Genes: Oter_3825 or MetaCyc_GHBR_3891_MONOMER

4. Sedoheptulose-7-phosphate:D-glyceraldehyde-3-phosphate glycolaldehyde transferase (MNXR56324_i), EC 2.2.1.1
   sedoheptulose 7-phosphate(2-) + D-glyceraldehyde 3-phosphate ⇌ D-xylulose 5-phosphate(2-) + D-ribose 5-phosphate  (intracellular)
   Genes: Oter_3805 or MetaCyc_GHBR_3871_MONOMER

5. D-ribose-5-phosphate aldose-ketose-isomerase (MNXR55894_i), EC 5.3.1.20, 5.3.1.6
   D-ribulose 5-phosphate(2-) ⇌ D-ribose 5-phosphate  (intracellular)
   Genes: Oter_4198 or MetaCyc_GHBR_4266_MONOMER

6. D-Ribulose-5-phosphate 3-epimerase (MNXR4653_i), EC 5.1.3.1
   D-xylulose 5-phosphate(2-) ⇌ D-ribulose 5-phosphate(2-)  (intracellular)
   Genes: Oter_3605 or Oter_4448 or MetaCyc_GHBR_3670_MONOMER or MetaCyc_GHBR_4515_MONOMER

7. D-Fructose 6-phosphate:D-glyceraldehyde-3-phosphate glycolaldehyde transferase (MNXR35646_i), EC 2.2.1.1
   D-xylulose 5-phosphate(2-) + D-erythrose 4-phosphate(2-) ⇌ D-glyceraldehyde 3-phosphate + beta-D-fructofuranose 6-phosphate(2-)  (intracellular)
   Genes: Oter_3805 or MetaCyc_GHBR_3871_MONOMER

8. D-glyceraldehyde-3-phosphate:NADP+ oxidoreductase (phosphorylating) (MNXR2550_i), EC 1.2.1.13, 1.2.1.59
   H(+) + 3-phosphonato-D-glyceroyl phosphate(4-) + NADPH ⇌ NADP(+) + D-glyceraldehyde 3-phosphate + phosphate  (intracellular)
   Genes: Oter_3827

9. (S)-Malate:NADP+ oxidoreductase(oxaloacetate-decarboxylating) (MNXR3471_i), EC 1.1.1.38, 1.1.1.39, 1.1.1.40, 4.1.1.3
   CO(2) + pyruvate + NADPH ⇌ NADP(+) + (S)-malate  (intracellular)
   Genes: Oter_3293 or MetaCyc_GHBR_515_MONOMER or MetaCyc_GHBR_3354_MONOMER

10. (S)-malate:NAD+ oxidoreductase (MNXR3464_i), EC 1.1.1.299, 1.1.1.37, 1.1.1.38
   H(+) + NADH(2-) + oxaloacetate ⇌ NAD(+) + (S)-malate  (intracellular)
   Genes: Oter_0511 or MetaCyc_GHBR_2861_MONOMER

11. (S)-malate:NAD+ oxidoreductase (decarboxylating) (MNXR3470_i), EC 1.1.1.38, 1.1.1.39, 1.1.1.40, 4.1.1.3
   NAD(+) + (S)-malate ⇌ NADH(2-) + CO(2) + pyruvate  (intracellular)
   Genes: Oter_3293 or MetaCyc_GHBR_3354_MONOMER

12. ATP:oxaloacetate carboxy-lyase (transphosphorylating;phosphoenolpyruvate-forming) (MNXR4383_i), EC 4.1.1.49
   CO(2) + ADP + phosphoenolpyruvate ⇌ ATP + oxaloacetate  (intracellular)
   Genes: Oter_0718

13. L-Aspartate:2-oxoglutarate aminotransferase (MNXR32641_i), EC 2.6.1.1
   oxaloacetate + L-glutamate ⇌ 2-oxoglutarate + L-aspartate(1-)  (intracellular)
   Genes: Oter_3740

14. L-Alanine:2-oxoglutarate aminotransferase (MNXR32635_i), EC 2.6.1.2
   pyruvate + L-glutamate ⇌ 2-oxoglutarate + L-alanine zwitterion  (intracellular)
   Genes: Oter_2448 or Oter_3740

15. phosphate:oxaloacetate carboxy-lyase (adding phosphate;phosphoenolpyruvate-forming) (MNXR4381_i), EC 4.1.1.31
   H(+) + oxaloacetate + phosphate ⇌ CO(2) + H2O + phosphoenolpyruvate  (intracellular)
   Genes: Oter_0718

16. ATP:pyruvate,phosphate phosphotransferase (MNXR4389_i), EC 2.7.9.1
   pyruvate + ATP + phosphate ⇌ H(+) + diphosphate(3-) + AMP + phosphoenolpyruvate  (intracellular)
   Genes: Oter_4089 or MetaCyc_GHBR_828_MONOMER or MetaCyc_GHBR_4156_MONOMER

17. (S)-malate:NADP+ oxidoreductase (MNXR3468_i), EC 1.1.1.299, 1.1.1.82
   H(+) + oxaloacetate + NADPH ⇌ NADP(+) + (S)-malate  (intracellular)
   Genes: Oter_0511 or MetaCyc_GHBR_515_MONOMER

18. D-Fructose-1,6-bisphosphate 1-phosphohydrolase (MNXR39683_i), EC 3.1.3.11
   H2O + D-fructofuranose 1,6-bisphosphate(4-) ⇌ beta-D-fructofuranose 6-phosphate(2-) + phosphate  (intracellular)
   Genes: Oter_1401

19. Sedoheptulose 1,7-bisphosphate D-glyceraldehyde-3-phosphate-lyase (MNXR2186_i), EC 4.1.2.-, 4.1.2.13
   D-erythrose 4-phosphate(2-) + glycerone phosphate ⇌ sedoheptulose 1,7-bisphosphate(4-)  (intracellular)
   Genes: Oter_2995

20. ATP:3-phospho-D-glycerate 1-phosphotransferase (MNXR4189_i), EC 2.7.2.3
   3-phosphonato-D-glyceroyl phosphate(4-) + ADP ⇌ 3-phospho-D-glycerate + ATP  (intracellular)
   Genes: Oter_3826 or MetaCyc_GHBR_3892_MONOMER

Genes: Oter_2995, MetaCyc_GHBR_3053_MONOMER, Oter_3827, MetaCyc_GHBR_3893_MONOMER, Oter_3825, MetaCyc_GHBR_3891_MONOMER, Oter_3826, MetaCyc_GHBR_3892_MONOMER, Oter_0511, MetaCyc_GHBR_2861_MONOMER, Oter_3805, MetaCyc_GHBR_3871_MONOMER, Oter_4198, MetaCyc_GHBR_4266_MONOMER, Oter_3605, Oter_4448, MetaCyc_GHBR_3670_MONOMER, MetaCyc_GHBR_4515_MONOMER, Oter_3740, Oter_4089, MetaCyc_GHBR_828_MONOMER, MetaCyc_GHBR_4156_MONOMER, Oter_3293, MetaCyc_GHBR_515_MONOMER, MetaCyc_GHBR_3354_MONOMER, Oter_0718, Oter_1401, Oter_2448